AGORA 1.03 Silanimonas lenta DSM 16282: Aminosugar metabolism
Organism: Silanimonas lenta DSM 16282
6 reactions and 7 genes.

1. CDPglucose 4,6-hydro-lyase (CDPGHL)
   CDPglucose → CDP-4-dehydro-6-deoxy-D-glucose + H2O  (cytosol)
   Genes: g.207277.CDS.58

2. Glutamine-Fructose-6-Phosphate Transaminase (GF6PTA), EC 2.6.1.16
   D-Fructose 6-phosphate + L-glutamine → D-Glucosamine 6-phosphate + L-glutamate(1-)  (cytosol)
   Genes: g.207277.CDS.2278

3. UDP-N-Acetylglucosamine Diphosphorylase (UAGDP), EC 2.7.7.23
   N-Acetyl-D-glucosamine 1-phosphate + H+ + UTP → Diphosphate + UDP-N-acetyl-alpha-D-glucosamine(2-)  (cytosol)
   Genes: g.207277.CDS.2159 and g.207277.CDS.2159

4. UDP-N-Acetylglucosamine 4-Epimerase (UAG4E), EC 5.1.3.2, 5.1.3.7
   UDP-N-acetyl-alpha-D-glucosamine(2-) ⇌ UDP-N-acetyl-D-galactosamine(2-)  (cytosol)
   Genes: g.207277.CDS.2335 or g.207277.CDS.1199

5. UDP-N-acetylglucosamine acyltransferase (UAGAAT), EC 2.3.1.129
   (R)-3-Hydroxytetradecanoyl-[acyl-carrier protein] + UDP-N-acetyl-alpha-D-glucosamine(2-) ⇌ acyl carrier protein + UDP-3-O-(3-hydroxytetradecanoyl)-N-acetylglucosamine  (cytosol)
   Genes: g.207277.CDS.1811

6. UDP-N-acetylglucosamine 1-carboxyvinyltransferase (EC 2.5.1.7) (UAGCVT_r)
   Phosphoenolpyruvate + UDP-N-acetyl-alpha-D-glucosamine(2-) ⇌ phosphate + UDP-N-acetyl-3-O-(1-carboxyvinyl)-D-glucosamine  (cytosol)
   Genes: g.207277.CDS.2299